One subsystem of 1403338.3 (emmamglass/PATHGENN), a genome-scale metabolic model of Porphyromonas gingivalis A7A1-28: 33 reactions and 34 genes.
The model file names no subsystems; reactions are grouped by the subsystem or pathway that their identifiers have in BiGG, VMH, KEGG or MetaCyc, so a group may be only a fragment of its pathway.
The model names genes by KEGG entries, such as pgn:PGN_1261. These are probably homologs, not this organism's own genes.

reaction | equation | compartment | EC | gene rule | PMID
ATP:cobinamide Cobeta-adenosyltransferase | Cobinamide + ATP ⇌ Triphosphate + Adenosyl cobinamide | cytosol | 2.5.1.17 | pgn:PGN_1261 or pgt:PGTDC60_1091 | -
ATP:cob(I)yrinic acid-a,c-diamide Cobeta-adenosyltransferase | Cob(I)yrinate diamide + ATP ⇌ Adenosyl cobyrinate diamide + Triphosphate | cytosol | 2.5.1.17 | pgn:PGN_1261 or pgt:PGTDC60_1091 | -
Atp:Cob(I)Alamin Co-Beta-Adenosyltransferase | Cbl + ATP ⇌ Calomide + Triphosphate | cytosol | 2.5.1.17 | pgn:PGN_1261 or pgt:PGTDC60_1091 | -
Cobs | alpha-Ribazole + Adenosylcobinamide-GDP ⇌ GMP + Calomide + H+ | cytosol | 2.7.8.26 | pgn:PGN_0737 | -
adenosylcobyric acid synthase (glutamine-hydrolysing) | 4 H2O + 4 ATP + 4 L-Glutamine + Adenosyl cobyrinate diamide ⇌ Adenosylcobyric acid + 4 ADP + 4 Phosphate + 4 L-Glutamate + 4 H+ | cytosol | 6.3.5.10 | pgn:PGN_1260 | -
Cobyrinate:L-Glutamine Amido-Ligase (Adp-Forming) | Cobyrinate + 2 H2O + 2 ATP + 2 L-Glutamine ⇌ 2 ADP + 2 Phosphate + 2 L-Glutamate + 2 H+ + Cob(II)yrinate diamide | cytosol | 6.3.5.11 | pgt:PGTDC60_1052 | -
rxn06887 | Hydrogenobyrinate + 2 H2O + 2 ATP + 2 L-Glutamine ⇌ 2 ADP + 2 Phosphate + 2 L-Glutamate + 2 H+ + Hydrogenobyrinate diamide | cytosol | 6.3.5.9 | pgt:PGTDC60_1052 | -
Hydrogenobyrinic-Acid-A,C-Diamide:Cobalt Cobalt-Ligase (Adp-Forming) | Co2+ + Hydrogenobyrinate diamide + H2O + ATP ⇌ Cob(II)yrinate diamide + ADP + Phosphate + 5 H+ | cytosol | 6.6.1.2 | pgt:PGTDC60_0746 | -
Adenosylcobinamide-Phosphate Synthase | (R)-1-Aminopropan-2-yl phosphate + Adenosylcobyric acid + ATP ⇌ Adenosyl cobinamide phosphate + ADP + Phosphate + H+ | cytosol | 6.3.1.10 | pgi:PG_1159 | -
rxn04413 | GTP + Adenosyl cobinamide ⇌ GDP + H+ + Adenosyl cobinamide phosphate | cytosol | 2.7.1.156 | pgt:PGTDC60_1824 | -
Adenosyl cobinamide phosphate guanyltransferase | GTP + Adenosyl cobinamide phosphate ⇌ Adenosylcobinamide-GDP + PPi | cytosol | 2.7.7.62 | pgt:PGTDC60_1824 | -
Adenosyl cobinamide kinase | Adenosyl cobinamide + ATP ⇌ Adenosyl cobinamide phosphate + ADP + H+ | cytosol | 2.7.1.156 | pgt:PGTDC60_1824 | -
adenosylcobyric acid:(R)-1-aminopropan-2-ol ligase (ADP-forming) | 1-Aminopropan-2-ol + ATP + Adenosylcobyric acid ⇌ ADP + Phosphate + H+ + Adenosyl cobinamide | cytosol | 6.3.1.10 | pgi:PG_1159 | -
adenosylcobinamide amidohydrolase | 1-Aminopropan-2-ol + Adenosylcobyric acid ⇌ H2O + Adenosyl cobinamide | cytosol | 3.5.1.90 | pcag:NCTC12856_00133 | -
S-Adenosyl-L-Methionine:Cobalt-Precorrin-5B (C1)-Methyltransferase | Cobalt-precorrin 5B + S-Adenosyl-L-methionine ⇌ Cobalt-precorrin 6 + S-Adenosyl-homocysteine + H+ | cytosol | 2.1.1.195 | fpra:CG447_11805 or pgt:PGTDC60_0483 or fpa:FPR_29210 or pth:PTH_0951 | -
S-Adenosyl-L-methionine:precorrin-3B C17-methyltransferase | Precorrin 3B + S-Adenosyl-L-methionine ⇌ Precorrin 4 + S-Adenosyl-homocysteine + 2 H+ | cytosol | 2.1.1.131 | mas:Mahau_1236 | -
precorrin-3B C17-methyltransferase | Cobalt-precorrin 3 + S-Adenosyl-L-methionine ⇌ Cobalt-precorrin 4 + S-Adenosyl-homocysteine + H+ | cytosol | 2.1.1.131 | mas:Mahau_1236 | -
Uroporphyrinogen Methyltransferase | 2 S-Adenosyl-L-methionine + UroporphyrinogenIII ⇌ 2 S-Adenosyl-homocysteine + H+ + Precorrin 2 | cytosol | 2.1.1.107 | cfi:Celf_1266 | -
S-Adenosyl-L-Methionine:1-Precorrin-6Y C5,15-Methyltransferase (C-12-Decarboxylating) | Precorrin 6B + 2 S-Adenosyl-L-methionine ⇌ Precorrin 8 + CO2 + 2 S-Adenosyl-homocysteine + 2 H+ | cytosol | 2.1.1.132 | pgt:PGTDC60_0487 | -
S-Adenosyl-L-methionine:precorrin-4 C20-methyltransferase | S-Adenosyl-L-methionine + Precorrin 2 ⇌ Precorrin 3A + S-Adenosyl-homocysteine + H+ | cytosol | 2.1.1.130 | pgt:PGTDC60_1596 | -
S-adenosyl-L-methionine:cobalt-factor-II C20-methyltransferase | S-Adenosyl-L-methionine + Cobalt-precorrin 2 ⇌ Cobalt-factor III + S-Adenosyl-homocysteine + H+ | cytosol | 2.1.1.151 | pgt:PGTDC60_1596 | -
S-Adenosyl-L-methionine:uroporphyrin-III C-methyltransferase | Precorrin 2 + NAD ⇌ Sirohydrochlorin + NADH + 2 H+ | cytosol | 1.3.1.76 | cfi:Celf_1266 | -
Sirohydrochlorin Ferrochelatase | Fe2+ + Sirohydrochlorin ⇌ Siroheme + 2 H+ | cytosol | 4.99.1.4 | cfi:Celf_1266 | -
Anaerobic Cobalt Chelatase | Co2+ + Sirohydrochlorin ⇌ Cobalt-precorrin 2 + 2 H+ | cytosol | 4.99.1.3 | pgi:PG_0669 | -
L-threonine-O-3-phosphate carboxy-lyase | L-Threonine phosphate + H+ → CO2 + (R)-1-Aminopropan-2-yl phosphate | cytosol | 4.1.1.81 | pgi:PG_0012 or pgi:PG_1160 | -
Hydroxymethylbilane hydro-lyase(cyclizing) | Hydroxymethylbilane ⇌ UroporphyrinogenIII + H2O | cytosol | 4.2.1.75 | pgi:PG_0202 or ial:IALB_0540 | -
Coproporphyrinogen-Iii:S-Adenosyl-L-Methionine Oxidoreductase(Decarboxylating) | CoproporphyrinogenIII + 2 S-Adenosyl-L-methionine ⇌ 2 CO2 + 2 L-Methionine + ProtoporphyrinogenIX + 2 5'-Deoxyadenosine | cytosol | 1.3.98.3, 1.3.99.22 | pet:PEIBARAKI_5567 or buy:D8S85_13420 | -
Protoporphyrinogen Oxidase (Ppox) | 2 ProtoporphyrinogenIX + 3 O2 ⇌ 6 H2O + 2 Protoporphyrin | cytosol | 1.3.3.4 | pgt:PGTDC60_1265 | -
Magnesium-protoporphyrin IX chelatase | Mg + Protoporphyrin + H2O + ATP ⇌ Mg-protoporphyrin IX + ADP + Phosphate + 3 H+ | cytosol | 6.6.1.1 | hlc:CHINAEXTREME18555 or paut:Pdca_14000 or naj:B1756_11035 or mka:MK0192 | -
FCLT | Protoporphyrin + Fe2+ ⇌ Heme + 2 H+ | cytosol | 4.99.1.1 | pgi:PG_0127 | -
Ferroxidase, Iron Ii:Oxygen Oxidoreductase | O2 + 4 H+ + 4 Fe2+ ⇌ 4 fe3 + 2 H2O | cytosol | 1.16.3.1 | mik:FOE78_15645 | -
CobT | Dimethylbenzimidazole + Nicotinate ribonucleotide ⇌ H+ + Niacin + alpha-Ribazole 5'-phosphate | cytosol | 2.4.2.21 | pgn:PGN_0736 | -
alpha-ribazole 5-phosphate phosphatase | alpha-Ribazole 5'-phosphate + H2O → alpha-Ribazole + Phosphate | cytosol | 3.1.3.73 | pgt:PGTDC60_0303 or pgi:PG_0704 | -

Subsystem: Porphyrin and chlorophyll metabolism